One subsystem of BiGGr 562_63090, a genome-scale metabolic model of Escherichia coli (genome 562.63090): 22 reactions and 23 genes.
The model file names no subsystems; reactions are grouped by the subsystem or pathway that their identifiers have in BiGG, VMH, KEGG or MetaCyc, so a group may be only a fragment of its pathway.

reaction | equation | compartment | EC | gene rule | PMID
Tetraacyldisaccharide 4'kinase | ATP(4-) + 2,3,2',3'-tetrakis(3-hydroxytetradecanoyl)-alpha-D-glucosaminyl-1,6-beta-D-glucosamine 1-phosphate(2-) → ADP(3-) + hydron + lipid IVA(4-) | cytosol | 2.7.1.130 | GHDALGHK_01604 | -
D-glycero-D-manno-hepose 1-phosphate adenyltransferase | ATP(4-) + D-glycero-beta-D-manno-heptose 1-phosphate(2-) + hydron → ADP-D-glycero-beta-D-manno-heptose(2-) + diphosphate(3-) | cytosol | 2.7.7.70 | GHDALGHK_04033 | -
ADP-D-glycero-D-manno-heptose epimerase | ADP-D-glycero-beta-D-manno-heptose(2-) → ADP-L-glycero-beta-D-manno-heptose(2-) | cytosol | 5.1.3.20 | GHDALGHK_03449 | -
heptosyltransferase I (LPS core synthesis) | ADP-L-glycero-beta-D-manno-heptose(2-) + (Kdo)2-lipid A(6-) (E. coli) → ADP(3-) + hydron + heptosyl-(KDO)2-lipid A(6-) | cytosol | 2.4 | GHDALGHK_03447 | -
3-deoxy-D-manno-octulosonic acid transferase | CMP-3-deoxy-beta-D-manno-octulosonate(2-) + lipid IVA(4-) → cytidine 5'-monophosphate(2-) + hydron + (KDO)-lipid IVA(5-) | cytosol | 2.4.99.12 | GHDALGHK_03435 | -
3-deoxy-D-manno-octulosonic acid transferase | CMP-3-deoxy-beta-D-manno-octulosonate(2-) + (KDO)-lipid IVA(5-) → cytidine 5'-monophosphate(2-) + hydron + (KDO)2-lipid IVA(6-) | cytosol | 2.4.99.13 | GHDALGHK_03435 | -
sedoheptulose 7-phosphate isomerase | sedoheptulose 7-phosphate(2-) → D-glycero-D-manno-heptose 7-phosphate(2-) | cytosol | 5.3.1.28 | GHDALGHK_02355 | -
D-glycero-D-manno-heptose 7-phosphate kinase | ATP(4-) + D-glycero-D-manno-heptose 7-phosphate(2-) → ADP(3-) + D-glycero-beta-D-manno-heptose 1,7-bisphosphate(4-) + hydron | cytosol | - | GHDALGHK_04033 | -
D-glycero-D-manno-heptose 1,7-bisphosphate phosphatase | D-glycero-beta-D-manno-heptose 1,7-bisphosphate(4-) + H2O → D-glycero-beta-D-manno-heptose 1-phosphate(2-) + phosphate | cytosol | - | GHDALGHK_02375 | -
3-deoxy -D-manno-octulosonic -acid 8-phosphate synthase | aldehydo-D-arabinose 5-phosphate(2-) + H2O + phosphonatoenolpyruvate → 3-deoxy-alpha-D-manno-2-octulosonate-8-phosphate(3-) + phosphate | cytosol | 2.5.1.55 | GHDALGHK_01281 | -
3-deoxy-manno-octulosonate-8-phosphatase | H2O + 3-deoxy-alpha-D-manno-2-octulosonate-8-phosphate(3-) → 3-deoxy-alpha-D-manno-oct-2-ulosonate + phosphate | cytosol | 3.1.3.45 | GHDALGHK_03895 | -
3-deoxy-manno-octulosonate cytidylyltransferase | CTP(4-) + 3-deoxy-alpha-D-manno-oct-2-ulosonate → CMP-3-deoxy-beta-D-manno-octulosonate(2-) + diphosphate(3-) | cytosol | 2.7.7.38 | GHDALGHK_01601 | -
UDP-3-O-acetylglucosamine deacetylase | H2O + UDP-3-O-[(3R)-3-hydroxytetradecanoyl]-N-acetylglucosamine(2-) → acetate + UDP-3-O-[(3R)-3-hydroxytetradecanoyl]-alpha-D-glucosamine(1-) | cytosol | 3.5.1.108 | GHDALGHK_02479 | -
lipid A transport via ABC system (periplasm) | ATP(4-) [cytosol] + H2O [cytosol] + (Kdo)2-lipid A(6-) (E. coli) [cytosol] → ADP(3-) [cytosol] + hydron [cytosol] + (Kdo)2-lipid A(6-) (E. coli) [periplasm] + phosphate [cytosol] | several | - | GHDALGHK_01605 | -
lipid A transport via ABC system (periplasm to extracellular) | ATP(4-) [cytosol] + H2O [cytosol] + (Kdo)2-lipid A(6-) (E. coli) [periplasm] → ADP(3-) [cytosol] + hydron [cytosol] + (Kdo)2-lipid A(6-) (E. coli) [extracellular space] + phosphate [cytosol] | several | - | GHDALGHK_02693 and GHDALGHK_02694 and GHDALGHK_03894 and GHDALGHK_03892 and GHDALGHK_03893 and GHDALGHK_02523 and GHDALGHK_01945 | -
enterobacterial common antigen transferase (flippase, cytoplasm to periplasm) | alpha-D-FucNAc4-(1->4)-beta-D-ManNAcA-(1->4)-D-GlcNAc-undecaprenyl diphosphate(3-) [cytosol] → alpha-D-FucNAc4-(1->4)-beta-D-ManNAcA-(1->4)-D-GlcNAc-undecaprenyl diphosphate(3-) [periplasm] | several | - | GHDALGHK_03236 | -
UDP-glucuronate C-4'' decarboxylase | NAD(1-) + UDP-alpha-D-glucuronate(3-) → CO2 + NADH(2-) + UDP-beta-L-threo-pentopyranos-4-ulose(2-) | cytosol | 1.1.1.305 | GHDALGHK_00311 | -
UDP-4''-ketopentose:UDP-4-amino-4-deoxy-L-arabinose aminotransferase | L-glutamate(1-) + UDP-beta-L-threo-pentopyranos-4-ulose(2-) ⇌ 2-oxoglutarate(2-) + UDP-4-amino-4-deoxy-beta-L-arabinopyranose(1-) | cytosol | 2.6.1.87 | GHDALGHK_00313 | -
UDP-L-Ara4N formyltransferase | (6R)-10-formyltetrahydrofolate(2-) + UDP-4-amino-4-deoxy-beta-L-arabinopyranose(1-) → hydron + (6S)-5,6,7,8-tetrahydrofolate(2-) + UDP-4-deoxy-4-formamido-beta-L-arabinopyranose(2-) | cytosol | 2.1.2.13 | GHDALGHK_00311 | -
undecaprenyl phosphate transport (cytoplasm to periplasm) | ditrans,polycis-undecaprenyl phosphate(2-) [periplasm] → ditrans,polycis-undecaprenyl phosphate(2-) [cytosol] | several | - | - | -
KDO(2)-lipid IV A transport via ABC system (periplasm to extracellular) | ATP(4-) [cytosol] + H2O [cytosol] + (KDO)2-lipid IVA(6-) [periplasm] → ADP(3-) [cytosol] + hydron [cytosol] + (KDO)2-lipid IVA(6-) [extracellular space] + phosphate [cytosol] | several | - | GHDALGHK_02693 and GHDALGHK_02694 and GHDALGHK_03894 and GHDALGHK_03892 and GHDALGHK_03893 and GHDALGHK_02523 and GHDALGHK_01945 | -
3-hydroxybenzoyl-CoA thioesterase | 3-hydroxybenzoyl-CoA(4-) + H2O → 3-hydroxybenzoic acid + coenzyme A(4-) | cytosol | - | GHDALGHK_01987 | -

Genes: GHDALGHK_03435, GHDALGHK_01604, GHDALGHK_01601, GHDALGHK_02375, GHDALGHK_02355, GHDALGHK_03449, GHDALGHK_04033, GHDALGHK_01281, GHDALGHK_03895, GHDALGHK_02479, GHDALGHK_01605, GHDALGHK_03236, GHDALGHK_00311, GHDALGHK_00313, GHDALGHK_03447, GHDALGHK_02693, GHDALGHK_02694, GHDALGHK_03894, GHDALGHK_03892, GHDALGHK_03893, GHDALGHK_02523, GHDALGHK_01945, GHDALGHK_01987

Subsystem: Lipopolysaccharide Biosynthesis / Recycling